One subsystem of KBase model GCF_000648515.1, a genome-scale metabolic model of Citrobacter freundii CFNIH1: 6 reactions and 4 genes.
The model file names no subsystems; reactions are grouped by the subsystem or pathway that their identifiers have in BiGG, VMH, KEGG or MetaCyc, so a group may be only a fragment of its pathway.

reaction | equation | compartment | EC | gene rule | PMID
galactarate hydro-lyase (5-dehydro-4-deoxy-D-glucarate-forming) | D-Mucic acid -> H2O + 5-Dehydro-4-deoxy-D-glucarate | cytosol | 4.2.1.42 | CFNIH1_RS02820 | -
5-Dehydro-4-deoxy-D-glucarate tartronate-semialdehyde-lyase | 5-Dehydro-4-deoxy-D-glucarate <-> Pyruvate + Tartronate semialdehyde | cytosol | 4.1.2.20 | CFNIH1_RS02810 | -
rxn02346 | Pyruvate + Tartronate semialdehyde <-> 2-Dehydro-3-deoxy-D-glucarate | cytosol | 4.1.2.20 | CFNIH1_RS02810 | -
D-glucarate hydro-lyase | D-Glucarate -> H2O + 2-Dehydro-3-deoxy-D-glucarate | cytosol | 4.2.1.40 | CFNIH1_RS00865 | -
L-ascorbate 6-phosphate lactonase | H2O + L-Ascorbate 6-phosphate -> 3-keto-L-gulonate-6-phosphate | cytosol | 3.1.1.- | CFNIH1_RS08485 | -
D-Glucarate hydro-lyase | D-Glucarate -> H2O + 5-Dehydro-4-deoxy-D-glucarate | cytosol | 4.2.1.40 | CFNIH1_RS00865 | -

Genes: CFNIH1_RS02820, CFNIH1_RS00865, CFNIH1_RS08485, CFNIH1_RS02810

Subsystem: Ascorbate and aldarate metabolism